One subsystem of AGORA 1.03 Corynebacterium glucuronolyticum ATCC 51867, a genome-scale metabolic model of Corynebacterium glucuronolyticum ATCC 51867: 9 reactions and 11 genes.

reaction | equation | compartment | EC | gene rule | PMID
Fucokinase | ATP + L-fucose → ADP + L-Fucose 1-phosphate + H+ | cytosol | 2.7.1.52 | g.2213.peg.1343 | -
D-mannitol dehydrogenase | D-Mannitol + NAD+ ⇌ D-Fructose + H+ + NADH | cytosol | - | g.2213.peg.1184 | -
Hexokinase (D-Fructose:ATP) | ATP + D-Fructose → ADP + D-Fructose 6-phosphate + H+ | cytosol | 2.7.1.1, 2.7.1.4 | g.2213.peg.1483 | -
Mannose-6-Phosphate Isomerase | D-Mannose 6-phosphate ⇌ D-Fructose 6-phosphate | cytosol | 5.3.1.8 | g.2213.peg.2370 or g.2213.peg.100 | -
Ketohexokinase | ATP + D-Fructose → ADP + D-Fructose 1-phosphate + H+ | cytosol | 2.7.1.3 | g.2213.peg.1085 | -
D-Fructose 1-Phosphate D-Glyceraldehyde-3-Phosphate-Lyase | D-Fructose 1-phosphate ⇌ Dihydroxyacetone phosphate + D-Glyceraldehyde | cytosol | 4.1.2.13 | g.2213.peg.896 | -
Triokinase | ATP + D-Glyceraldehyde → ADP + Glyceraldehyde 3-phosphate + H+ | cytosol | 2.7.1.28 | g.2213.peg.368 | -
xylose isomerase | D-glucose ⇌ D-Fructose | cytosol | 5.3.1.5 | g.2213.peg.1550 or g.2213.peg.1722 | -
Phosphomannomutase | D-Mannose 1-phosphate ⇌ D-Mannose 6-phosphate | cytosol | 5.4.2.8 | g.2213.peg.898 | -

Subsystem: Fructose and mannose metabolism